One subsystem of SRR9219936.asm1 (Gibbons-Lab/2021_microbiome_course_data), a genome-scale metabolic model of an organism or community that the file does not name: 11 reactions and 4 genes.
The model file names no subsystems; reactions are grouped by the subsystem or pathway that their identifiers have in BiGG, VMH, KEGG or MetaCyc, so a group may be only a fragment of its pathway.

1. TNT nitroreductase 4 Hydroxylamino 2 6 dinitrotoluene
   H+ + 2 NADPH + 2 4 6 Trinitrotoluene -> 4 Hydroxylamino 2 6 dinitrotoluene + H2O + 2 NADP+  (cytosol)
   Genes: k141_1038_16

2. 2 4 6 dinitrotoluene meisenheimer dihydrideTNT derived hydroxylamines condensation
   4 Hydroxylamino 2 6 dinitrotoluene + 2 4 6 trinitrotoluene Meisenheimer dihydride complex -> N N bis 3 5 dinitrotolyl amine + H2O + Nitrite  (cytosol)
   Genes: none (spontaneous)

3. N N bis 3 5 dinitrotolyl  amine extrusion pump
   N N bis 3 5 dinitrotolyl amine [cytosol] + H+ [periplasm] -> N N bis 3 5 dinitrotolyl amine [extracellular space] + H+ [cytosol]
   Genes: k141_1037_6 and k141_550_36

4. TNT nitroreductase 4 Hydroxylamino 2 6 dinitrotoluene
   H+ + 2 NADH + 2 4 6 Trinitrotoluene -> 4 Hydroxylamino 2 6 dinitrotoluene + H2O + 2 NAD+  (cytosol)
   Genes: k141_1038_16 or k141_161_50

5. TNT nitroreductase 2 Hydroxylamino 4 6 dinitrotoluene
   H+ + 2 NADPH + 2 4 6 Trinitrotoluene -> 2 Hydroxylamino 4 6 dinitrotoluene + H2O + 2 NADP+  (cytosol)
   Genes: k141_1038_16

6. 2 4 6 dinitrotoluene meisenheimer dihydrideTNT derived hydroxylamines condensation
   2 Hydroxylamino 4 6 dinitrotoluene + 2 4 6 trinitrotoluene Meisenheimer dihydride complex -> N 2 methyl 3 5 dinitrophenyl 4 methyl 3 5 dinitroaniline + H2O + Nitrite  (cytosol)
   Genes: none (spontaneous)

7. N  2 methyl 3 5 dinitrophenyl  4 methyl 3 5 dinitroaniline extrusion pump
   N 2 methyl 3 5 dinitrophenyl 4 methyl 3 5 dinitroaniline [cytosol] + H+ [periplasm] -> N 2 methyl 3 5 dinitrophenyl 4 methyl 3 5 dinitroaniline [extracellular space] + H+ [cytosol]
   Genes: k141_1037_6 and k141_550_36

8. TNT nitroreductase 2 Hydroxylamino 4 6 dinitrotoluene
   H+ + 2 NADH + 2 4 6 Trinitrotoluene -> 2 Hydroxylamino 4 6 dinitrotoluene + H2O + 2 NAD+  (cytosol)
   Genes: k141_1038_16

9. TNT nitroreductase Meisenheimer monohydride complex forming
   H+ + NADPH + 2 2 4 6 Trinitrotoluene -> NADP+ + 2 2 4 6 Trinitrotoluene Meisenheimer monohydride complex  (cytosol)
   Genes: k141_1038_16

10. TNT nitroreductase Meisenheimer dihydride complex forming
   H+ + NADPH + 2 2 4 6 Trinitrotoluene Meisenheimer monohydride complex -> NADP+ + 2 2 4 6 trinitrotoluene Meisenheimer dihydride complex  (cytosol)
   Genes: k141_1038_16

11. 2 4 6 trinitrotoluene extrusion pump
   H+ [periplasm] + 2 4 6 Trinitrotoluene [cytosol] -> H+ [cytosol] + 2 4 6 Trinitrotoluene [extracellular space]
   Genes: k141_1037_6 and k141_550_36

Subsystem: Xenobiotic tolerance